One subsystem of Bacteroides dorei DSM 17855 (cgj-tang/MAMBO_MCMC_run), a genome-scale metabolic model of Phocaeicola dorei DSM 17855: 4 reactions and 1 gene.
The model file names no subsystems; reactions are grouped by the subsystem or pathway that their identifiers have in BiGG, VMH, KEGG or MetaCyc, so a group may be only a fragment of its pathway.

1. L,L-diaminopimelate aminotransferase, EC 2.6.1.83
   LL-2,6-Diaminoheptanedioate + 2-Oxoglutarate ⇌ L-glutamate(1-) + Water + proton + 2,3,4,5-Tetrahydrodipicolinate  (cytosol)
   Genes: 483217.6.peg.4120 [g4]

2. 2-Aminoadipate 6-semialdehyde, EC 1.4.1.18
   L-allysine → Water + proton + 1-piperideine-6-carboxylate  (cytosol)

3. 6-Amino-2-oxohexanoate cyclation
   6-amino-2-oxohexanoic acid ⇌ 1-piperideine-2-carboxylate + Water  (cytosol)

4. L-2-Amino-6-oxopimelate conversion to 2,3,4,5-Tetrahydrodipicolinate (spontaneous)
   L-2-Amino-6-oxopimelate → Water + proton + 2,3,4,5-Tetrahydrodipicolinate  (cytosol)

Subsystem: Lysine metabolism